De Novo Triacylglycerol Biosynthesis TG(16:0/18:4(6Z,9Z,12Z,15Z)/18:4(6Z,9Z,12Z,15Z)) (SMP0018140, PW019015)

Organism: Homo sapiens
Category: Metabolite Pathway / Metabolic

Reactions:
1. NADH + Dihydroxyacetone phosphate + Hydrogen Ion => NAD + Glycerol 3-phosphate; catalysed by Glycerol-3-phosphate dehydrogenase [NAD(+)], cytoplasmic (GPD1)
2. Palmityl-CoA + Glycerol 3-phosphate => Coenzyme A + LPA(16:0/0:0); catalysed by Glycerol-3-phosphate acyltransferase 1, mitochondrial (GPAM)
3. LPA(16:0/0:0) + Stearidonoyl-CoA => Coenzyme A + PA(16:0/18:4(6Z,9Z,12Z,15Z)); catalysed by 1-acyl-sn-glycerol-3-phosphate acyltransferase alpha (AGPAT1)
4. PA(16:0/18:4(6Z,9Z,12Z,15Z)) + Water => DG(16:0/18:4(6Z,9Z,12Z,15Z)/0:0) + Phosphate; catalysed by Phosphatidate phosphatase LPIN1 (LPIN1)
5. DG(16:0/18:4(6Z,9Z,12Z,15Z)/0:0) + Stearidonoyl-CoA => Coenzyme A + TG(16:0/18:4(6Z,9Z,12Z,15Z)/18:4(6Z,9Z,12Z,15Z)); catalysed by Diacylglycerol O-acyltransferase 1 (DGAT1)

Linked pathways:
Glycolysis via Dihydroxyacetone phosphate

Proteins:
Glycerol-3-phosphate acyltransferase 1, mitochondrial (GPAM, Q9HCL2); Glycerol-3-phosphate dehydrogenase [NAD(+)], cytoplasmic (GPD1, P21695); 1-acyl-sn-glycerol-3-phosphate acyltransferase alpha (AGPAT1, Q99943); Diacylglycerol O-acyltransferase 1 (DGAT1, O75907); Phosphatidate phosphatase LPIN1 (LPIN1, Q14693)

Metabolites:
Coenzyme A; DG(16:0/18:4(6Z,9Z,12Z,15Z)/0:0); Dihydroxyacetone phosphate; Glycerol 3-phosphate; Hydrogen Ion; LPA(16:0/0:0); NAD; NADH; PA(16:0/18:4(6Z,9Z,12Z,15Z)); Palmityl-CoA; Phosphate; Stearidonoyl-CoA; TG(16:0/18:4(6Z,9Z,12Z,15Z)/18:4(6Z,9Z,12Z,15Z)); Water

Summary:
A triglyceride (TG, triacylglycerol, TAG, or triacylglyceride) is an ester derived from glycerol and three fatty acids. Triglycerides are the main constituents of body fat in humans and other animals, as well as vegetable fat. They are also present in the blood to enable the bidirectional transference of adipose fat and blood glucose from the liver, and are a major component of human skin oils. (Wikipedia) De novo biosynthesis of triglycerides is also known as the phosphatidic acid pathway, and it is mainly associated with the liver and adipose tissue. All membrane-localized enzymes are coloured dark green in the image. First, dihydroxyacetone phosphate (or glycerone phosphate) from glycolysis is used by the cytosolic enzyme glycerol-3-phosphate dehydrogenase [NAD(+)] to synthesize sn-glycerol 3-phosphate. Second, the mitochondrial outer membrane enzyme glycerol-3-phosphate acyltransferase esterifies an acyl-group to the sn-1 position of sn-glycerol 3-phosphate to form 1-acyl-sn-glycerol 3-phosphate (lysophosphatidic acid or LPA). The next three steps are localized to the endoplasmic reticulum membrane. The enzyme 1-acyl-sn-glycerol-3-phosphate acyltransferase converts LPA into phosphatidic acid (1,2-diacyl-sn-glycerol 3-phosphate) by esterifying an acyl-group to the sn-2 position of the glycerol backbone. Next, magnesium-dependent phosphatidate phosphatase catalyzes the conversion of phosphatidic acid into diacylglycerol. Last, the enzyme diacylglycerol O-acyltransferase synthesizes triacylglycerol from diacylglycerol and a fatty acyl-CoA.

References:
PMID 18238778, PMID 21873652, PMID 16214399, PMID 8944226, PMID 24549054, PMID 7772607, PMID 14702039, PMID 17974005